Pathway: Cobalamin transport and metabolism - Altererythrobacter sp. BO-6
KEGG pathway alh04980
Organism: Altererythrobacter sp. BO-6 (Prokaryotes > Bacteria > Alphaproteobacteria > Altererythrobacter)
Genes are placed on KEGG's reference pathway by orthology. The organism may not use every step.
Class: Organismal Systems > Digestive system

Interactions and regulation (reference wiring, genes placed by orthology)
  Key: -> activation, -| inhibition, => induced expression, =| repressed expression, --- binding, -+- dissociation, ..> indirect effect, -/- lost interaction, ... state change.
  G6N82_09940 [MMAB] -> Cob(II)alamin (binding/association)
  Cobamide coenzyme -> scpA

Genes
  G6N82_09940: cob(I)yrinic acid a,c-diamide adenosyltransferase [K00798; EC 2.5.1.17]
  scpA (G6N82_02310): methylmalonyl-CoA mutase [K01847; EC 5.4.99.2]
  G6N82_05885: 5-methyltetrahydrofolate--homocysteine methyltransferase [K00548; EC 2.1.1.13]
